Cardiolipin Biosynthesis CL(14:0/i-15:0/21:0/a-25:0) (SMP0203407)

Organism: Homo sapiens
Category: Metabolic

Summary
Cardiolipin (CL) is an important component of the inner mitochondrial membrane where it constitutes about 20% of the total lipid composition. It is essential for the optimal function of numerous enzymes that are involved in mitochondrial energy metabolism (Wikipedia). Cardiolipin biosynthesis occurs mainly in the mitochondria, but there also exists an alternative synthesis route for CDP-diacylglycerol that takes place in the endoplasmic reticulum. This second route may supplement this pathway. All membrane-localized enzymes are coloured dark green in the image. First, dihydroxyacetone phosphate (or glycerone phosphate) from glycolysis is used by the cytosolic enzyme glycerol-3-phosphate dehydrogenase [NAD(+)] to synthesize sn-glycerol 3-phosphate. Second, the mitochondrial outer membrane enzyme glycerol-3-phosphate acyltransferase esterifies an acyl-group to the sn-1 position of sn-glycerol 3-phosphate to form 1-acyl-sn-glycerol 3-phosphate (lysophosphatidic acid or LPA). Third, the enzyme 1-acyl-sn-glycerol-3-phosphate acyltransferase converts LPA into phosphatidic acid (PA or 1,2-diacyl-sn-glycerol 3-phosphate) by esterifying an acyl-group to the sn-2 position of the glycerol backbone. PA is then transferred to the inner mitochondrial membrane to continue cardiolipin synthesis. Fourth, magnesium-dependent phosphatidate cytidylyltransferase catalyzes the conversion of PA into CDP-diacylglycerol. Fifth, CDP-diacylglycerol--glycerol-3-phosphate 3-phosphatidyltransferase synthesizes phosphatidylglycerophosphate (PGP). Sixth, phosphatidylglycerophosphatase and protein-tyrosine phosphatase dephosphorylates PGP to form phosphatidylglycerol (PG). Last, cardiolipin synthase catalyzes the synthesis of cardiolipin by transferring a phosphatidyl group from a second CDP-diacylglycerol to PG. It requires a divalent metal cation cofactor.

References
PMID 16678169, PMID 21173190, PMID 22409430, PMID 16460752, PMID 24549054, PMID 7772607, PMID 14702039, PMID 17974005